262209.27 (emmamglass/ProbioticsAndWomensHealth): Cysteine and methionine metabolism
Organism: Janibacter melonis
25 reactions and 28 genes.
The model file names no subsystems; reactions are grouped by the subsystem or pathway that their identifiers have in BiGG, VMH, KEGG or MetaCyc, so a group may be only a fragment of its pathway.
Identifiers like jme:EEW87_005845 are KEGG genes, often of other species, which seem to stand in for this genome's matching genes.

reaction | equation | compartment | EC | gene rule | PMID
rxn02229_c: 3-Mercaptopyruvate:cyanide sulfurtransferase | Mercaptopyruvate + Sulfite <=> Pyruvate + H2S2O3 | cytosol | 2.8.1.2 | jme:EEW87_005845 or bri:FDF13_08965 | -
rxn01735_c: L-Cystine L-Cysteine-Lyase (Deaminating) | L-Cystine + H2O <=> Thiocysteine + NH3 + Pyruvate | cytosol | 4.4.1.1, 4.4.1.8 | jme:EEW87_007685 | -
rxn00426_c: L-Serine hydro-lyase (deaminating) | L-Serine <=> Dehydroalanine + H2O | cytosol | 4.3.1.17 | jme:EEW87_009215 | -
rxn33981_c: Homoserine O-Succinyltransferase | Succinyl-CoA + L-Homoserine => CoA + O-Succinyl-L-homoserine | cytosol | 2.3.1.46 | jme:EEW87_009140 | -
rxn27994_c: METBALT-RXN | O-Succinyl-L-homoserine + H2O => NH3 + Succinate + H+ + 2-Oxobutyrate | cytosol | 2.5.1.48, 4.3.1.- | jme:EEW87_010110 or jme:EEW87_003110 | -
rxn28045_c: O-Succinylhomoserine (Thiol)-Lyase | L-Cysteine + O-Succinyl-L-homoserine => (2R)-2-azaniumyl-4-{[(2R)-2-azaniumyl-2-carboxylatoethyl]sulfanyl}butanoate + Succinate + H+ | cytosol | 2.5.1.48, 4.2.99.9 | jme:EEW87_010110 or jme:EEW87_003110 | -
rxn30634_c: Beta-cystathionase | H2O + (2R)-2-azaniumyl-4-{[(2R)-2-azaniumyl-2-carboxylatoethyl]sulfanyl}butanoate => NH3 + Pyruvate + Homocysteine | cytosol | 4.4.1.8 | jme:EEW87_007685 | -
rxn33400_c: ADENOSYLHOMOCYSTEINASE-RXN | H2O + S-Adenosyl-homocysteine <=> Homocysteine + Adenosine | cytosol | 3.3.1.1 | jme:EEW87_004035 or osp:Odosp_1429 | -
rxn35345_c: 5-Methyltetrahydrofolate:L-homocysteine S-methyltransferase | 5-Methyltetrahydrofolate + Homocysteine <=> L-Methionine + Tetrahydrofolate | cytosol | 2.1.1.13 | des:DSOUD_0654 or daa:AKL17_2636 or jme:EEW87_007345 | -
rxn28979_c: Methionine Adenosyltransferase | H2O + ATP + L-Methionine => Phosphate + PPi + S-Adenosyl-L-methionine + H+ | cytosol | 2.5.1.6 | jme:EEW87_006580 | -
rxn35283_c: DNA (cytosine-5-)-methyltransferase | DNA cytosine + S-Adenosyl-L-methionine <=> DNA 5-methylcytosine + S-Adenosyl-homocysteine + H+ | cytosol | 2.1.1.37 | jme:EEW87_015720 or ank:AnaeK_3948 or plk:CIK06_12005 or jme:EEW87_004180 | -
rxn00143_c: S-Adenosyl-L-homocysteine homocysteinylribohydrolase | H2O + S-Adenosyl-homocysteine <=> S-Ribosylhomocysteine + Adenine | cytosol | 3.2.2.9 | jme:EEW87_014170 | -
rxn01022_c: S-Methyl-5'-Thioadenosine:Phosphate S-Methyl-5-Thio-Alpha-D-Ribosyl-Transferase | methylthioribose-1-phosphate + Adenine => Phosphate + 5-Methylthioadenosine | cytosol | 2.4.2.28 | thef:E1B22_09150 | -
rxn28988_c: Putrescine Aminopropyltransferase | S-Adenosylmethioninamine + Putrescine <=> 5-Methylthioadenosine + Spermidine + H+ | cytosol | 2.5.1.16 | odi:ODI_R0484 | -
rxn34576_c: S-Adenosylmethioninamine:Spermidine 3-Aminopropyltransferase | Spermine + H+ + 5-Methylthioadenosine <=> Spermidine + S-Adenosylmethioninamine | cytosol | 2.5.1.16, 2.5.1.22 | odi:ODI_R0484 | -
rxn30734_c: 5'-methylthioadenosine nucleosidase | H2O + 5-Methylthioadenosine <=> 5-Methylthio-D-ribose + Adenine | cytosol | 3.2.2.16, 3.2.2.9 | jme:EEW87_014170 | -
rxn00452_c: S-Adenosyl-L-methionine:L-homocysteine S-methyltransferase | S-Adenosyl-L-methionine + Homocysteine => S-Adenosyl-homocysteine + L-Methionine + H+ | cytosol | 2.1.1.10 | jme:EEW87_004825 | -
rxn35284_c: 5-Methyltetrahydropteroyltriglutamate---Homocysteine S-Methyltransferase | Homocysteine + 5-Methyltetrahydropteroyltri-L-glutamate => L-Methionine + Tetrahydropteroyltri-L-glutamate | cytosol | 2.1.1.14 | gry:D7I44_01340 | -
rxn01303_c: Acetyl-CoA:L-homoserine O-acetyltransferase | Acetyl-CoA + L-Homoserine => CoA + O-Acetyl-L-homoserine | cytosol | 2.3.1.31 | jme:EEW87_009140 | -
rxn33298_c: O-Acetyl-L-Homoserine Succinate-Lyase (Adding Cysteine) | O-Acetyl-L-homoserine + L-Cysteine => Acetate + H+ + Cystathionine | cytosol | 2.5.1.48 | jme:EEW87_010110 or jme:EEW87_003110 | -
rxn35281_c: O-Acetyl-L-Homoserine:Hydrogen Sulfide S-(3-Amino-3-Carboxypropyl)Transferase | H2S + O-Acetyl-L-homoserine => Acetate + Homocysteine | cytosol | 2.5.1.49, 4.2.99.10 | jme:EEW87_009185 or mgy:MGMSRv2__0393 | -
rxn04934_c: (R)-2-hydroxyacid:NAD+ oxidoreductase | (2R)-3-Sulfolactate + NAD <=> 3-Sulfopyruvate + NADH + H+ | cytosol | 1.1.1.272, 1.1.1.337 | jme:EEW87_003540 | -
rxn27109_c: Serine Acetyltransferase | Acetyl-CoA + L-Serine <=> CoA + O-Acetyl-L-serine | cytosol | 2.3.1.30 | jme:EEW87_001615 | -
rxn32343_c: Cysteine Synthase | H2S + O-Acetyl-L-serine => Acetate + L-Cysteine | cytosol | 2.5.1.47, 2.5.1.65 | jme:EEW87_001610 or pfla:Pflav_073950 | -
rxn33352_c: L-Cysteine Hydrogen-Sulfide-Lyase (Deaminating; Pyruvate-Forming) | H2O + L-Cysteine => NH3 + Pyruvate + H+ + H2S | cytosol | 4.1.99.1, 4.4.1.1, 4.4.1.28 | jme:EEW87_007685 | -